One subsystem of GCA_000024945.1 (dienerlab/2026_strain_course), a genome-scale metabolic model of an organism or community that the file does not name: 6 reactions and 4 genes.

1. N6-(1,2-dicarboxyethyl)AMP AMP-lyase (fumarate-forming), EC 4.3.2.2
   Adenylosuccinate ⇌ AMP + Fumarate  (cytosol)
   Genes: CP001820_1_1755

2. 1-(5'-Phosphoribosyl)-5-amino-4-(N-succinocarboxamide)-imidazole AMP-lyase, EC 4.3.2.2
   SAICAR ⇌ H+ + Fumarate + AICAR  (cytosol)
   Genes: CP001820_1_1755

3. 10-Formyltetrahydrofolate:5'-phosphoribosyl-5-amino-4-imidazolecarboxamide formyltransferase, EC 2.1.2.3
   10-Formyltetrahydrofolate + AICAR ⇌ Tetrahydrofolate + FAICAR  (cytosol)
   Genes: CP001820_1_372

4. IMP 1,2-hydrolase (decyclizing), EC 3.5.4.10
   H2O + IMP ⇌ FAICAR  (cytosol)
   Genes: CP001820_1_372

5. NCAIR synthetase and NCAIR mutase
   ATP + H2CO3 + AIR → Phosphate + H+ + ADP + 5'-Phosphoribosyl-4-carboxy-5-aminoimidazole  (cytosol)
   Genes: CP001820_1_987

6. 1-(5-Phosphoribosyl)-5-amino-4-carboxyimidazole:L-aspartate ligase (ADP-forming), EC 6.3.2.6
   ATP + L-Aspartate + 5'-Phosphoribosyl-4-carboxy-5-aminoimidazole → Phosphate + H+ + ADP + SAICAR  (cytosol)
   Genes: CP001820_1_368

Subsystem: inosine-5'-phosphate biosynthesis I